One subsystem of 169435.0 (lanl/friendlyNets), a genome-scale metabolic model of Anaerotruncus colihominis: 5 reactions and 3 genes.
The model file names no subsystems; reactions are grouped by the subsystem or pathway that their identifiers have in BiGG, VMH, KEGG or MetaCyc, so a group may be only a fragment of its pathway.

- D-Glycero-D-manno-heptose1-phosphate + ATP => ADP-D-glycero-D-manno-heptose + PPi in the cytosol. ATP:D-glycero-beta-D-manno-heptose 1-phosphate adenylyltransferase (EC 2.7.7.70), encoded by NQ528_RS16100 or NQ528_RS16100.
- Sedoheptulose7-phosphate <=> D-Glycero-D-manno-heptose7-phosphate in the cytosol. D-glycero-beta-D-manno-heptose-7-phosphate aldose-ketose-isomerase (EC 5.3.1.28), encoded by NQ528_RS16085.
- D-Glycero-D-manno-heptose7-phosphate + ATP => D-Glycero-D-manno-heptose1-7-bisphosphate + ADP + H+ in the cytosol. ATP:D-glycero-beta-D-manno-heptose 7-phosphate 1-phosphotransferase (EC 2.7.1.167), encoded by NQ528_RS16100 or NQ528_RS16100.
- UDP-N-acetylglucosamine + H+ + HMA => UDP-3-O-(beta-hydroxymyristoyl)-N-acetylglucosamine + ACP in the cytosol. (R)-3-Hydroxytetradecanoly-[acyl-carrier-protein]:UDP-N-acetyl-glucosamine 3-O-(3-hydroxytetradecanoyl)transferase (EC 2.3.1.129), encoded by NQ528_RS17120.
- Sedoheptulose7-phosphate <=> (5R)-5-[(1R)-1-hydroxy-2-(phosphonatooxy)ethyl]-alpha-D-lyxopyranose in the cytosol. D-glycero-alpha-D-manno-heptose 7-phosphate aldose-ketose-isomerase (EC 5.3.1.28), encoded by NQ528_RS16085.

Genes: NQ528_RS16100, NQ528_RS16085, NQ528_RS17120

Subsystem: Lipopolysaccharide biosynthesis